Diaphorobacter-nitroreducens (paromita98/RECONSTRUCTION-OF-GENOME-SCALE-METABOLIC-MODEL): 4-aminobutanoate degradation III
Organism: Diaphorobacter nitroreducens
3 reactions and 11 genes.

1. Succinate-semialdehyde:NAD+ oxidoreductase (rxn00508_c0), EC 1.2.1.24
   H2O + NAD + 4-Oxobutanoate => 2 H+ + NADH + Succinate  (cytosol)
   Genes: NZ_CP016278_1_1146145_1147620 or NZ_CP016278_1_1242320_1243795 or NZ_CP016278_1_2094797_2096221 or NZ_CP016278_1_2209637_2208204 or NZ_CP016278_1_470053_468872 or NZ_CP016278_1_747386_745956

2. Succinate-semialdehyde:NADP+ oxidoreductase (rxn00509_c0), EC 1.2.1.79
   H2O + NADP + 4-Oxobutanoate => 2 H+ + NADPH + Succinate  (cytosol)
   Genes: NZ_CP016278_1_1146172_1147626 or NZ_CP016278_1_1242320_1243795 or NZ_CP016278_1_2094797_2096215 or NZ_CP016278_1_2209637_2208204 or NZ_CP016278_1_470305_468872 or NZ_CP016278_1_747398_745956

3. beta-alanine:2-oxoglutarate aminotransferase (rxn00657_c0), EC 2.6.1.120
   2-Oxoglutarate + beta-Alanine <=> L-Glutamate + 3-Oxopropanoate  (cytosol)
   Genes: NZ_CP016278_1_353876_352719

Genes: NZ_CP016278_1_1146145_1147620, NZ_CP016278_1_1242320_1243795, NZ_CP016278_1_2094797_2096221, NZ_CP016278_1_2209637_2208204, NZ_CP016278_1_470053_468872, NZ_CP016278_1_747386_745956, NZ_CP016278_1_1146172_1147626, NZ_CP016278_1_2094797_2096215, NZ_CP016278_1_470305_468872, NZ_CP016278_1_747398_745956, NZ_CP016278_1_353876_352719